Benzoate degradation in Streptococcus sp. FDAARGOS_522
Subsystem of 2420310.3 (emmamglass/PATHGENN), a genome-scale metabolic model of Streptococcus sp. FDAARGOS_522. It holds 7 reactions and 8 genes.
The model file names no subsystems; reactions are grouped by the subsystem or pathway that their identifiers have in BiGG, VMH, KEGG or MetaCyc, so a group may be only a fragment of its pathway.
Gene identifiers with a prefix, such as mpe:MYPE1860, appear to be sequence matches in KEGG and can belong to other species.

reaction | equation | compartment | EC | gene rule | PMID
rxn02483_c: 4-Carboxymuconolactone carboxy-lyase | 4-Carboxymuconolactone + H+ -> 3-oxoadipate-enol-lactone + CO2 | cytosol | 4.1.1.44 | mpe:MYPE1860 or sbg:SBG_1505 or sagm:BSA_5140 | -
rxn02144_c: 4-Carboxymethylbut-3-en-4-olide enol-lactonohydrolase | 3-oxoadipate-enol-lactone + H2O <-> 3-Oxoadipate + H+ | cytosol | 3.1.1.24 | pig:EGT29_27580 | -
rxn00587_c: Catechol:oxygen 2,3-oxidoreductase(decyclizing) | Catechol + O2 -> 2-Hydroxymuconic semialdehyde + H+ | cytosol | 1.13.11.2 | emu:EMQU_2386 or sak:SAK_2019 | -
rxn07602_c: 2,3-dihydroxybenzenesulfonate 2,3-dioxygenase | 3-Sulfocatechol + H2O + O2 -> 2-Hydroxymuconate + 2 H+ + Sulfite | cytosol | 1.13.11.2 | emu:EMQU_2386 or sak:SAK_2019 | -
rxn02788_c: 4-oxalocrotonate tautomerase | 2-Hydroxymuconate <-> 4-Oxalocrotonate | cytosol | 5.3.2.-, 5.3.2.6 | sag:SAG1079 | -
rxn03897_c: benzoate 1,2-dioxygenase | NADH + O2 + H+ + Benzoate -> cis-1,2-dihydroxybenzoate + NAD | cytosol | 1.14.12.10 | sfd:USDA257_c54430 | -
rxn03898_c: rxn03898 | NADPH + O2 + H+ + Benzoate -> NADP + cis-1,2-dihydroxybenzoate | cytosol | 1.14.12.10 | sfd:USDA257_c54430 | -

Genes: mpe:MYPE1860, sbg:SBG_1505, sagm:BSA_5140, emu:EMQU_2386, sak:SAK_2019, pig:EGT29_27580, sfd:USDA257_c54430, sag:SAG1079